SRR9205606.asm1 (Gibbons-Lab/2021_microbiome_course_data): genome-scale metabolic model of an organism or community that the file does not name
File SRR9205606.asm1.xml.gz in the GitHub repository Gibbons-Lab/2021_microbiome_course_data.
Description: This model was built with CarveMe version 1.5.1

The model has 2487 reactions, 1496 metabolites and 771 genes. Metabolites by compartment: cytosol 1001, periplasm 251, extracellular space 244.
The model file names no subsystems; reactions are grouped by the subsystem or pathway that their identifiers have in BiGG, VMH, KEGG or MetaCyc, so a group may be only a fragment of its pathway.

Subsystems (reactions, genes):
- Exchange and demand reactions: 239, 0
- Transport, Inner Membrane: 202, 85
- Transport: 149, 90
- Alternate Carbon Metabolism: 127, 120
- Nucleotide Salvage Pathway: 119, 61
- Cofactor and Prosthetic Group Biosynthesis: 116, 106
- Glycerophospholipid metabolism: 107, 15
- PHAs Metabolism: 95, 3
- Transport, Outer Membrane Porin: 73, 5
- Amino Acid Metabolism: 53, 24
- Inorganic Ion Transport and Metabolism: 48, 53
- Nucleotide Metabolism: 47, 19
- Reactions with no subsystem: 46, 34
- Fatty Acid Metabolism: 46, 13
- Cell Envelope Biosynthesis: 42, 34
- Transport, extracellular: 38, 32
- Transport, Outer Membrane: 34, 8
- Murein Recycling: 33, 17
- Membrane Lipid Metabolism: 32, 15
- Glycolysis / Gluconeogenesis: 29, 50
- Arginine and proline metabolism: 28, 20
- Purine and Pyrimidine Biosynthesis: 28, 30
- Methionine Metabolism: 27, 22
- Oxidative Phosphorylation: 24, 37
- Cofactor and Prosthetic Group Metabolism: 22, 26
- Valine, leucine, and isoleucine metabolism: 21, 22
- Tyrosine, Tryptophan, and Phenylalanine Metabolism: 21, 28
- Pyrimidine metabolism: 20, 8
- Folate Metabolism: 18, 17
- Histidine metabolism: 18, 18
- Cysteine Metabolism: 17, 28
- Pyruvate metabolism: 17, 24
- Amino acids and related molecules: 17, 14
- Butanoate metabolism: 16, 17
- Murein Biosynthesis: 16, 9
- Citric Acid Cycle: 16, 20
- Glycine and Serine Metabolism: 15, 19
- Threonine and Lysine Metabolism: 15, 22
- Pentose phosphate pathway: 15, 17
- Transport, solvent extrusion: 14, 5
- Nitrogen metabolism: 12, 11
- Lipid Metabolism: 11, 6
- Purine metabolism: 11, 7
- Carbohydrates and related molecules: 11, 9
- Xenobiotic tolerance: 11, 5
- ATP-driven transport: 10, 6
- Lysine metabolism: 9, 5
- Lipids: 9, 8
- Alanine and Aspartate Metabolism: 9, 13
- Glutamate metabolism: 9, 16
- Fructose and mannose metabolism: 8, 12
- Carbohydrate Metabolism: 8, 5
- Energy Production and Conversion: 8, 7
- Nucleotides: 8, 7
- Polyprenyl Metabolism: 8, 4
- Metabolite Repair: 8, 2
- Lysine biosynthesis: 7, 4
- Valine, leucine and isoleucine degradation: 7, 6
- Redox Metabolism: 7, 8
- Glycine, serine and threonine metabolism: 7, 9
- Fatty acid activation: 7, 5
- Central Metabolism: 6, 8
- Secondary transporters: 6, 7
- Selenoamino acid metabolism: 6, 6
- Methylglyoxal Metabolism: 6, 10
- Folate biosynthesis: 6, 4
- Iron uptake and metabolism: 6, 3
- Transport, ABC system: 5, 4
- Fatty Acid Degradation: 5, 6
- Propanoate metabolism: 5, 6
- Glyoxylate Metabolism: 5, 3
- Xylan Metabolism: 5, 4
- Anaplerotic Reactions: 5, 5
- NAD Metabolism: 5, 3
- Nucleotides and nucleic acids: 4, 3
- Pentose and glucuronate interconversions: 4, 3
- TCA cycle: 4, 10
- Alginate biosynthesis: 4, 2
- Aromatic Compound degradation: 4, 2
- Starch and sucrose metabolism: 4, 7
- Transport of unknown mechanism: 4, 1
- Heavy Metal Tolerance: 4, 3
- Galactose metabolism: 4, 4
- Membrane bioenergetics: 4, 4
- Fatty acid synthesis: 4, 8
- Vitamins and Cofactor Biosynthesis: 4, 2
- Amino acid metabolism: Valine, Leucine and Isoleucine biosynthesis: 3, 3
- Riboflavin metabolism: 3, 4
- Stickland Reaction: 3, 3
- Nicotinate and nicotinamide metabolism: 3, 3
- Alternate Carbon and Nitrogen source, Amines and Polyamines Metabolism: 3, 1
- Glyoxylate and dicarboxylate metabolism: 3, 5
- One carbon pool by folate: 3, 4
- Pyrimidine catabolism: 3, 3
- Oxidoreduction of electron transfer metabolites: 3, 4
- Terpenoid backbone biosynthesis: 3, 3
- Mannan Metabolism: 3, 1
- Inositol phosphate metabolism: 3, 3
- Pantothenate and CoA biosynthesis: 2, 2
- Ubiquinone and other terpenoid-quinone biosynthesis: 2, 2
- aminophosphonate metabolism: 2, 3
- Phosphonate and phosphinate metabolism: 2, 2
- Thiamine metabolism: 2, 2
- Coenzymes and prosthetic groups: 2, 2
- Purine metabolism (De novo): 2, 2
- Phenylalanine, tyrosine and tryptophan biosynthesis: 2, 3
- beta-Alanine metabolism: 2, 2
- Sulfur metabolism: 2, 2
- ROS Detoxification: 2, 2
- Photosynthesis: 2, 2
- Glucan Metabolism: 2, 2
- Glutathione metabolism: 2, 2
- Nitrite metabolism: 2, 2
- Channel-type facilitator: 2, 5
- Cell Wall/Membrane/Envelope Metabolism: 2, 2
- Biomass and maintenance functions: 2, 2
- Gluconeogenesis: 2, 1
- Vitamin B6 metabolism: 2, 1
- Inorganic polyphosphates metabolism: 2, 1
- Aminosugar metabolism: 2, 6
- Alternate Carbon: 1, 1
- Alternate Carbon, Butanediol Metabolism: 1, 2
- Amino acid metabolism: Cysteine and Methionine metabolism: 1, 1
- IMP Biosynthesis: 1, 2
- Glycerolipid metabolism: 1, 3
- 1 2 Propanediol Catabolism: 1, 1
- Urea cycle/amino group metabolism: 1, 1
- Alanine, aspartate and glutamate metabolism: 1, 1
- Cell Envelope Biosynthesis, Cellulose Metabolism: 1, 1
- Alternate Carbon and Nitrogen source, Nucleotide Metabolism: 1, 0
- Other Amino Acid Metabolism: 1, 1
- Other function: 1, 1
- Alternate Carbon and Nitrogen source, D Amino acids Metabolism: 1, 0
- Pyrimidine Biosynthesis: 1, 1
- Alternate Carbon, Ascorbate and Aldarate Metabolism: 1, 1
- Methionine Salvage: 1, 0
- Energy Metabolism: 1, 2
- Methane metabolism: 1, 2
- Phosphate and sulfur: 1, 0
- Cholesterol metabolism: 1, 3
- Lysine degradation: 1, 0
- Vitamin B12 and protoheme metabolism: 1, 1
- Photorespiration/Glyoxylate Degredation: 1, 1
- Calvin cycle/Pentose phosphate pathway: 1, 1
- Hydrogen production: 1, 2
- Teichoic acid biosynthesis: 1, 1
- Sulfite metabolism: 1, 0
- Citrate cycle (TCA cycle): 1, 1
- Fatty acid elongation: 1, 5
- L-alpha-aminoadipic acid (L-AAA) biosynthesis: 1, 0
- Laminarine Metabolism: 1, 2
- Cofactor and Prosthetic Group Biosynthesis, Terpenoid backbone biosynthesis: 1, 1
- Cofactor biosynthesis: Folate biosynthesis: 1, 2
- Other: 1, 0
- Aromatic Compounds Degradation, Phenylacetyl CoA Catabolom: 1, 0
- CoA Biosynthesis: 1, 1
- Translation: 1, 2
- Pyridoxine Metabolism: 1, 1
- Raffinose Metabolism: 1, 1
- Glycogen and sucrose metabolism: 1, 1
- FUM transport: 1, 1
- Thiamin Biosynthesis: 1, 1
- Tryptophan metabolism: 1, 4

Biomass reaction Biomass reaction: 0.000223 10-Formyltetrahydrofolate + 0.513689 L-Alanine + 0.000223 S-Adenosyl-L-methionine + 0.295792 L-Arginine + 0.241055 L-Asparagine + 0.241055 L-Aspartate + 54.1248 ATP + 0.005205 Calcium + 0.005205 Chloride + 0.000576 Coenzyme A + 0.0001 Co2+ + 0.133508 CTP + 0.000709 Copper + 0.09158 L-Cysteine + 0.026166 DATP + 0.027017 DCTP + 0.027017 DGTP + 0.026166 DTTP + 0.000223 Flavin adenine dinucleotide oxidized + 0.006715 Fe2+ + 0.007808 Iron (Fe3+) + 0.26316 L-Glutamine + 0.26316 L-Glutamate + 0.612638 Glycine + 0.215096 GTP + 48.6015 H2O + 0.094738 L-Histidine + 0.290529 L-Isoleucine + 0.195193 Potassium + 0.450531 L-Leucine + 0.343161 L-Lysine + 0.153686 L-Methionine + 0.008675 Magnesium + 0.000223 5,10-Methylenetetrahydrofolate + 0.000691 Manganese + 0.0001 Menaquinol 8 + 0.001831 Nicotinamide adenine dinucleotide + 0.000447 Nicotinamide adenine dinucleotide phosphate + 0.185265 L-Phenylalanine + 0.221055 L-Proline + 0.000223 Pyridoxal 5'-phosphate + 0.000223 Riboflavin C17H20N4O6 + 0.215792 L-Serine + 0.004338 Sulfate + 0.000223 5,6,7,8-Tetrahydrofolate + 0.000223 Thiamine diphosphate + 0.253687 L-Threonine + 0.056843 L-Tryptophan + 0.137896 L-Tyrosine + 0.1 Undecaprenyl-diphospho-N-acetylmuramoyl-(N-acetylglucosamine)-L-ala-D-glu-meso-2,6-diaminopimeloyl-D-ala-D-ala + 0.144104 UTP + 0.423162 L-Valine + 0.000341 Zinc => 53.95 ADP + 53.95 H+ + 53.9457 Phosphate + 0.773903 Diphosphate